One subsystem of output_orthofinder_from_sf301 (PaulineGHG/aucomana), a genome-scale metabolic model of an organism or community that the file does not name: 7 reactions and 10 genes.

1. enolase
   2-phospho-D-glycerate <=> H2O + phosphoenolpyruvate  (cytosol)
   Genes: ECIAI1_2887

2. pyruvate kinase I
   H+ + phosphoenolpyruvate + ADP => ATP + pyruvate  (cytosol)
   Genes: (ECIAI1_1927) or (ECIAI1_1728)

3. fermentative D-lactate dehydrogenase
   (R)-lactate + NAD+ <=> pyruvate + NADH + H+  (cytosol)
   Genes: ECIAI1_1380

4. transketolase 2 isozyme
   D-erythrose 4-phosphate + D-xylulose 5-phosphate <=> β-D-fructofuranose 6-phosphate + D-glyceraldehyde 3-phosphate  (cytosol)
   Genes: (ECIAI1_3060) or (ECIAI1_2513)

5. glyceraldehyde-3-phosphate dehydrogenase A
   D-glyceraldehyde 3-phosphate + phosphate + NAD+ <=> H+ + 3-phospho-D-glyceroyl phosphate + NADH  (cytosol)
   Genes: (ECIAI1_1843) or (ECIAI1_1411)

6. phosphoglycerate kinase
   3-phospho-D-glycerate + ATP <=> 3-phospho-D-glyceroyl phosphate + ADP  (cytosol)
   Genes: ECIAI1_3046

7. putative 2,3-bisphosphoglycerate-independent phosphoglycerate mutase
   2-phospho-D-glycerate <=> 3-phospho-D-glycerate  (cytosol)
   Genes: ECIAI1_3785

Subsystem: superpathway of glucose and xylose degradation